Phenylalanine, tyrosine and tryptophan biosynthesis in Eshraghiella crossota CAG:259
Subsystem of 1263062.0 (lanl/friendlyNets), a genome-scale metabolic model of Eshraghiella crossota CAG:259. It holds 18 reactions and 18 genes.
The model file names no subsystems; reactions are grouped by the subsystem or pathway that their identifiers have in BiGG, VMH, KEGG or MetaCyc, so a group may be only a fragment of its pathway.

1. ATP:shikimate 3-phosphotransferase, EC 2.7.1.71
   Shikimate + ATP => 3-phosphoshikimate + ADP + H+  (cytosol)
   Genes: CCY76927.1 or CCY78053.1

2. Phosphoenolpyruvate:3-phosphoshikimate 5-O-(1-carboxyvinyl)-transferase, EC 2.5.1.19
   Phosphoenolpyruvate + 3-phosphoshikimate <=> Phosphate + 5-O--1-Carboxyvinyl-3-phosphoshikimate  (cytosol)
   Genes: CCY75819.1

3. 5-O-(1-Carboxyvinyl)-3-phosphoshikimate phosphate-lyase (chorismate-forming), EC 4.2.3.5
   5-O--1-Carboxyvinyl-3-phosphoshikimate => Phosphate + Chorismate  (cytosol)
   Genes: CCY77695.1

4. Chorismate pyruvate-lyase (amino-accepting), EC 4.1.3.27
   L-Glutamine + Chorismate => Anthranilate + Pyruvate + L-Glutamate + H+  (cytosol)
   Genes: CCY78261.1 and CCY78260.1

5. N-(5-Phospho-D-ribosyl)anthranilate:pyrophosphate phosphoribosyl-transferase, EC 2.4.2.18
   Anthranilate + PRPP => PPi + H+ + N-5-phosphoribosyl-anthranilate  (cytosol)
   Genes: CCY78259.1

6. N-(5-Phospho-beta-D-ribosyl)anthranilate ketol-isomerase, EC 5.3.1.24
   N-5-phosphoribosyl-anthranilate <=> 1-(2-carboxyphenylamino)-1-deoxyribulose 5-phosphate  (cytosol)
   Genes: CCY78257.1

7. 1-(2-Carboxyphenylamino)-1-deoxy-D-ribulose-5-phosphate carboxy-lyase(cyclizing), EC 4.1.1.48
   H+ + 1-(2-carboxyphenylamino)-1-deoxyribulose 5-phosphate => H2O + CO2 + Indoleglycerol phosphate  (cytosol)
   Genes: CCY78258.1

8. (1S,2R)-1-C-(indol-3-yl)glycerol 3-phosphate D-glyceraldehyde-3-phosphate-lyase, EC 4.1.2.8, 4.2.1.20
   Indoleglycerol phosphate <=> Glyceraldehyde3-phosphate + indol  (cytosol)
   Genes: CCY78255.1 and CCY78253.1

9. L-serine hydro-lyase (adding indole; L-tryptophan-forming), EC 4.2.1.122, 4.2.1.20
   L-Serine + indol => L-Tryptophan + H2O  (cytosol)
   Genes: CCY78255.1 and CCY78253.1

10. Chorismate pyruvatemutase, EC 5.4.99.5
   Chorismate => Prephenate  (cytosol)
   Genes: CCY76754.1 or CCY76754.1

11. Prephenate:NAD+ oxidoreductase(decarboxylating), EC 1.3.1.12
   Prephenate + NAD => p-hydroxyphenylpyruvate + NADH + CO2  (cytosol)
   Genes: CCY77997.1 or CCY75819.1

12. Prephenate:NADP+ oxidoreductase(decarboxylating), EC 1.3.1.13
   NADP + Prephenate => NADPH + CO2 + p-hydroxyphenylpyruvate  (cytosol)
   Genes: CCY77997.1

13. prephenate hydro-lyase (decarboxylating; phenylpyruvate-forming), EC 4.2.1.51, 4.2.1.91
   H+ + Prephenate => Phenylpyruvate + H2O + CO2  (cytosol)
   Genes: CCY76754.1 or CCY76754.1

14. chorismate pyruvate-lyase (amino-accepting; anthranilate-forming), EC 4.1.3.27
   NH3 + Chorismate => H2O + Pyruvate + H+ + Anthranilate  (cytosol)
   Genes: CCY78261.1 and CCY78260.1

15. Shikimate:NADP+ 3-oxidoreductase, EC 1.1.1.25, 1.1.1.282
   NADP + Shikimate <=> 3-Dehydroshikimate + NADPH + H+  (cytosol)
   Genes: CCY78052.1

16. Phosphoenolpyruvate:D-erythrose-4-phosphate C-(1-carboxyvinyl)transferase (phosphate hydrolysing, 2-carboxy-2-oxoethyl-forming), EC 2.5.1.54, 4.1.2.15
   H2O + Phosphoenolpyruvate + D-Erythrose4-phosphate => Phosphate + DAHP  (cytosol)
   Genes: CCY76886.1 or CCY78449.1

17. 2-Dehydro-3-deoxy-D-arabino-heptonate 7-phosphate phosphate-lyase (cyclyzing), EC 4.2.3.4
   DAHP => 5-Dehydroquinate + Phosphate  (cytosol)
   Genes: CCY77813.1

18. 3-Dehydroquinate hydro-lyase, EC 4.2.1.10
   5-Dehydroquinate => H2O + 3-Dehydroshikimate  (cytosol)
   Genes: CCY78054.1